One subsystem of AGORA2 Acinetobacter baumannii Naval 82, a genome-scale metabolic model of Acinetobacter baumannii Naval 82, version 2.01: 3 reactions and 3 genes.

1. 6, 7-Dihydropteridine Reductase, EC 1.5.1.34
   6,7-dihydrobiopterin + H+ + NADH -> NAD+ + 5,6,7,8-tetrahydrobiopterin  (cytosol)
   Genes: ACINNAV82_RS07420 or ACINNAV82_RS06015

2. GTP Cyclohydrolase I, EC 3.5.4.16
   GTP + H2O -> 7,8-dihydroneopterin 3-triphosphate(4-) + Formate + H+  (cytosol)
   Genes: 903921.3.3499_1.peg

3. NADPH:6, 7-Dihydropteridine Oxidoreductase Ec:1.5.1.34
   6,7-dihydrobiopterin + H+ + NADPH -> NADP+ + 5,6,7,8-tetrahydrobiopterin  (cytosol)
   Genes: ACINNAV82_RS07420 or ACINNAV82_RS06015

Genes: ACINNAV82_RS07420, ACINNAV82_RS06015, 903921.3.3499_1.peg

Subsystem: Tetrahydrobiopterin metabolism